One subsystem of 1263072.0 (lanl/friendlyNets), a genome-scale metabolic model of Dialister invisus CAG:218: 3 reactions and 3 genes.
The model file names no subsystems; reactions are grouped by the subsystem or pathway that their identifiers have in BiGG, VMH, KEGG or MetaCyc, so a group may be only a fragment of its pathway.

1. L-ribulose-5-phosphate 4-epimerase, EC 5.1.3.4
   L-ribulose-5-phosphate <-> D-Xylulose5-phosphate  (cytosol)
   Genes: CCZ55314.1

2. UTP:alpha-D-glucose-1-phosphate uridylyltransferase, EC 2.7.7.9
   UTP + Glucose-1-phosphate -> UDP-glucose + PPi  (cytosol)
   Genes: CCZ54709.1

3. L-Arabitol:NADP+ 1-oxidoreductase, EC 1.1.1.21
   L-Lyxitol + NADP <-> L-Arabinose + NADPH + H+  (cytosol)
   Genes: CCZ55299.1

Genes: CCZ55314.1, CCZ54709.1, CCZ55299.1

Subsystem: Pentose and glucuronate interconversions